1138383.25 (emmamglass/ProbioticsAndWomensHealth): Nicotinate and nicotinamide metabolism
Organism: Mycobacterium paraintracellulare
20 reactions and 27 genes.
The model file names no subsystems; reactions are grouped by the subsystem or pathway that their identifiers have in BiGG, VMH, KEGG or MetaCyc, so a group may be only a fragment of its pathway.
Gene identifiers with a prefix, such as mit:OCO_49670, appear to be sequence matches in KEGG and can belong to other species.

- NAD + NADPH <=> NADH + NADP in the cytosol. Nad(P)(+) Transhydrogenase (B-Specific) (EC 1.6.1.1, 1.6.1.2, 1.6.1.3), encoded by mit:OCO_49670 or mid:MIP_07522 or mchi:AN480_25785 or mid:MIP_05170.
- L-Aspartate + O2 => Iminoaspartate + H2O2 in the cytosol. L-Aspartate Oxidase (EC 1.4.3.16), encoded by mit:OCO_30320.
- NADP + L-Aspartate <=> NADPH + H+ + Iminoaspartate in the cytosol. L-aspartate:NADP+ oxidoreductase (deaminating) (EC 1.4.1.21), encoded by ldn:H9L06_04415.
- NAD + L-Aspartate <=> NADH + H+ + Iminoaspartate in the cytosol. L-aspartate:NAD+ oxidoreductase (deaminating) (EC 1.4.1.21), encoded by ldn:H9L06_04415.
- Glycerone-phosphate + Iminoaspartate => 2 H2O + Phosphate + H+ + Quinolinate in the cytosol. Quinolinate Synthase (EC 2.5.1.72), encoded by myo:OEM_29550.
- ATP + NAD <=> NADP + ADP + H+ in the cytosol. Rxnbwi-19.X (EC 2.7.1.23), encoded by mia:OCU_29100 or actn:L083_6440 or afs:AFR_33235.
- H2O + NAD => AMP + 2 H+ + Nicotinamide ribonucleotide in the cytosol. NAD diphosphatase (EC 3.6.1.22, 3.6.1.9), encoded by mit:OCO_40050 or mpa:MAP_3299c.
- Nicotinamide ribonucleotide + H2O <=> N-Ribosylnicotinamide + Phosphate in the cytosol. Nicotinamide ribonucleotide phosphohydrolase (EC 3.1.3.5), encoded by bana:BARAN1_0251.
- Phosphate + N-Ribosylnicotinamide <=> H+ + Nicotinamide + Ribose 1-phosphate in the cytosol. N-Ribosylnicotinamide:orthophosphate ribosyltransferase (EC 2.4.2.1), encoded by mid:MIP_06252.
- Nicotinamide + H2O <=> NH3 + Niacin in the cytosol. Nicotinamidase (EC 3.5.1.19, 3.5.1.4), encoded by mmm:W7S_11935 or sfu:Sfum_2603.
- PPi + Nicotinate ribonucleotide <=> PRPP + Niacin in the cytosol. Nicotinate Phosphoribosyltransferase (EC 2.4.2.11), encoded by aaxa:NCTC10138_01451 or mid:MIP_02227.
- Nicotinate D-ribonucleoside + Phosphate <=> H+ + Niacin + Ribose 1-phosphate in the cytosol. Nicotinate D-ribonucleoside:orthophosphate ribosyltransferase (EC 2.4.2.1), encoded by mid:MIP_06252.
- H2O + N-Ribosylnicotinamide => beta-D-Ribofuranose + H+ + Nicotinamide in the cytosol. N-ribosylnicotinamide ribohydrolase (EC 3.2.2.-, 3.2.2.1), encoded by mir:OCQ_43340.
- ATP + Nicotinamide ribonucleotide <=> NAD + PPi in the cytosol. Atp:Nicotinamide-Nucleotide Adenylyltransferase, Nucleus (EC 2.7.7.1, 2.7.7.18), encoded by ssan:NX02_26605 or gsn:YC6258_02135 or mrb:Mrub_2844 or mmm:W7S_07690 or mul:MUL_3692.
- H2O + Nicotinamide ribonucleotide <=> NH3 + Nicotinate ribonucleotide in the cytosol. Nicotinamide-D-ribonucleotide amidohydrolase (EC 3.5.1.42), encoded by mit:OCO_26340.
- H2O + Nicotinate ribonucleotide => Nicotinate D-ribonucleoside + Phosphate in the cytosol. Nicotinate D-ribonucleotide phosphohydrolase (EC 3.1.3.5), encoded by bana:BARAN1_0251.
- ATP + Nicotinate ribonucleotide => Deamido-NAD + PPi in the cytosol. Atp:Nicotinamide-Nucleotide Adenylyltransferase, Nucleus (EC 2.7.7.1, 2.7.7.18), encoded by ssan:NX02_26605 or gsn:YC6258_02135 or mrb:Mrub_2844 or mmm:W7S_07690 or mul:MUL_3692.
- H2O + ATP + L-Glutamine + Deamido-NAD => NAD + PPi + AMP + L-Glutamate + 2 H+ in the cytosol. Nad(+) Synthase (Glutamine-Hydrolysing) (EC 6.3.5.1), encoded by mit:OCO_18000.
- H2O + Deamido-NAD <=> AMP + 2 H+ + Nicotinate ribonucleotide in the cytosol. Deamino-NAD+ nucleotidohydrolase (EC 3.6.1.22, 3.6.1.9), encoded by mit:OCO_40050 or mpa:MAP_3299c.
- N-Formyl maleamic acid + H2O <=> Maleamate + Formate + H+ in the cytosol. N-Formylmaleamic Acid Amidohydrolase (EC 3.5.1.106), encoded by llu:AKJ09_06885.

Genes: mmm:W7S_11935, sfu:Sfum_2603, aaxa:NCTC10138_01451, mid:MIP_02227, mit:OCO_49670, mid:MIP_07522, mchi:AN480_25785, mid:MIP_05170, mit:OCO_30320, bana:BARAN1_0251, mia:OCU_29100, actn:L083_6440, afs:AFR_33235, ssan:NX02_26605, gsn:YC6258_02135, mrb:Mrub_2844, mmm:W7S_07690, mul:MUL_3692, mit:OCO_18000, mid:MIP_06252, mit:OCO_26340, mit:OCO_40050, mpa:MAP_3299c, mir:OCQ_43340, ldn:H9L06_04415, myo:OEM_29550, llu:AKJ09_06885